A KEGG organism pathway
Organism: Pseudomonas monsensis (Prokaryotes > Bacteria > other Gammaproteobacteria > Pseudomonas) (part 1 of 2)
Genes are placed on KEGG's reference pathway by orthology. The organism may not use every step.

[Reaction sequence 1]
Step 1: L-Glutamate => L-Glutamyl-tRNA(Glu). tRNA(Glu) + L-Glutamate + ATP <=> L-Glutamyl-tRNA(Glu) + Diphosphate + AMP (R05578, EC 6.1.1.17). Catalysed by glutamyl-tRNA synthetase: gltX (HV782_010625).
Step 2: L-Glutamyl-tRNA(Glu) => (S)-4-Amino-5-oxopentanoate. L-Glutamyl-tRNA(Glu) + NADPH + H+ <=> (S)-4-Amino-5-oxopentanoate + tRNA(Glu) + NADP+ (R04109, EC 1.2.1.70). Catalysed by glutamyl-tRNA reductase: hemA (HV782_024460).
Step 3: (S)-4-Amino-5-oxopentanoate => 5-Aminolevulinate. 5-Aminolevulinate <=> (S)-4-Amino-5-oxopentanoate (R02272, EC 5.4.3.8). Catalysed by glutamate-1-semialdehyde 2,1-aminomutase: hemL (HV782_025525).
Step 4: 5-Aminolevulinate => Porphobilinogen. 2 5-Aminolevulinate <=> Porphobilinogen + 2 H2O (R00036, EC 4.2.1.24). Catalysed by porphobilinogen synthase: hemB (HV782_019225), hemB (HV782_028125).
Step 5: Porphobilinogen => Hydroxymethylbilane. 4 Porphobilinogen + H2O <=> Hydroxymethylbilane + 4 Ammonia (R00084, EC 2.5.1.61). Catalysed by hydroxymethylbilane synthase: hemC (HV782_028235).
Step 6: Hydroxymethylbilane => Uroporphyrinogen III. Hydroxymethylbilane <=> Uroporphyrinogen III + H2O (R03165, EC 4.2.1.75). Catalysed by uroporphyrinogen-III synthase: HV782_028230.
Step 7: Uroporphyrinogen III => Coproporphyrinogen III. Uroporphyrinogen III <=> Coproporphyrinogen III + 4 CO2 (R03197, EC 4.1.1.37). Catalysed by uroporphyrinogen decarboxylase: hemE (HV782_003115).
Step 8: Coproporphyrinogen III => Protoporphyrinogen IX. Coproporphyrinogen III + Oxygen <=> Protoporphyrinogen IX + 2 CO2 + 2 H2O (R03220, EC 1.3.3.3). Catalysed by coproporphyrinogen III oxidase: hemF (HV782_001145). Alternatively: Coproporphyrinogen III + 2 S-Adenosyl-L-methionine <=> Protoporphyrinogen IX + 2 CO2 + 2 L-Methionine + 2 5'-Deoxyadenosine (R06895, EC 1.3.98.3). Catalysed by oxygen-independent coproporphyrinogen III oxidase: hemN (HV782_010260).
Step 9: Protoporphyrinogen IX => Protoporphyrin. Protoporphyrinogen IX + 3 Acceptor <=> Protoporphyrin + 3 Reduced acceptor (R12605, EC 1.3.99.-). Catalysed by protoporphyrinogen IX oxidase: hemJ (HV782_026370).
Step 10: Protoporphyrin => Heme. Protoporphyrin + Fe2+ <=> Heme + 2 H+ (R00310, EC 4.98.1.1). Catalysed by protoporphyrin/coproporphyrin ferrochelatase: hemH (HV782_024365).

[Reaction sequence 2]
Step 1: Cob(II)yrinate a,c diamide => Adenosyl cobyrinate a,c diamide. 2 ATP + 2 Cob(II)yrinate a,c diamide + [Reduced NADPH---hemoprotein reductase] <=> 2 Triphosphate + 2 Adenosyl cobyrinate a,c diamide + [Oxidized NADPH---hemoprotein reductase] (R12184, EC 2.5.1.17). Catalysed by cob(I)alamin adenosyltransferase: HV782_022595; cob(I)alamin adenosyltransferase: cobO (HV782_009230).
Step 2: Adenosyl cobyrinate a,c diamide => Adenosyl cobyrinate hexaamide. Adenosyl cobyrinate a,c diamide + 4 L-Glutamine + 4 ATP + 4 H2O <=> Adenosyl cobyrinate hexaamide + 4 L-Glutamate + 4 Orthophosphate + 4 ADP (R05225, EC 6.3.5.10). Catalysed by adenosylcobyric acid synthase: HV782_009255.
Step 3: Adenosyl cobyrinate hexaamide => Adenosyl cobinamide. ATP + Adenosyl cobyrinate hexaamide + (R)-1-Aminopropan-2-ol <=> ADP + Orthophosphate + Adenosyl cobinamide (R07302, EC 6.3.1.10). Catalysed by cobalamin biosynthesis protein CobC: cobD (HV782_009250); adenosylcobinamide-phosphate synthase: cbiB (HV782_009245).
Step 4: Adenosyl cobinamide => Adenosyl cobinamide phosphate. Adenosyl cobinamide + ATP <=> Adenosyl cobinamide phosphate + ADP (R05221, EC 2.7.1.156). Catalysed by adenosylcobinamide kinase / adenosylcobinamide-phosphate guanylyltransferase: cobU (HV782_009260). Alternatively: Adenosyl cobinamide + GTP <=> Adenosyl cobinamide phosphate + GDP (R06558, EC 2.7.1.156). Catalysed by adenosylcobinamide kinase / adenosylcobinamide-phosphate guanylyltransferase: cobU.
* Alternative to steps 3-4: Adenosyl cobyrinate hexaamide => Adenosyl cobinamide phosphate. Adenosyl cobyrinate hexaamide + D-1-Aminopropan-2-ol O-phosphate + ATP <=> Adenosyl cobinamide phosphate + ADP + Orthophosphate (R06529, EC 6.3.1.10). Catalysed by cobalamin biosynthesis protein CobC: cobD; adenosylcobinamide-phosphate synthase: cbiB.
Step 5: Adenosyl cobinamide phosphate => Adenosine-GDP-cobinamide. Adenosyl cobinamide phosphate + GTP <=> Adenosine-GDP-cobinamide + Diphosphate (R05222, EC 2.7.7.62). Catalysed by adenosylcobinamide kinase / adenosylcobinamide-phosphate guanylyltransferase: cobU.
Step 6: New starting compound: Dimethylbenzimidazole => N1-(5-Phospho-alpha-D-ribosyl)-5,6-dimethylbenzimidazole. Nicotinate D-ribonucleotide + Dimethylbenzimidazole <=> Nicotinate + N1-(5-Phospho-alpha-D-ribosyl)-5,6-dimethylbenzimidazole + H+ (R04148, EC 2.4.2.21). Catalysed by nicotinate-nucleotide--dimethylbenzimidazole phosphoribosyltransferase: cobT (HV782_009265).
Step 7: N1-(5-Phospho-alpha-D-ribosyl)-5,6-dimethylbenzimidazole => alpha-Ribazole. N1-(5-Phospho-alpha-D-ribosyl)-5,6-dimethylbenzimidazole + H2O <=> alpha-Ribazole + Orthophosphate (R04594, EC 3.1.3.73). Catalysed by alpha-ribazole phosphatase: HV782_009270.
Step 8: Adenosine-GDP-cobinamide + alpha-Ribazole => Cobamide coenzyme. Cobamide coenzyme + GMP <=> Adenosine-GDP-cobinamide + alpha-Ribazole (R05223, EC 2.7.8.26). Catalysed by adenosylcobinamide-GDP ribazoletransferase: HV782_009275.

[Reaction sequence 3]
Step 1: Malonyl-[acyl-carrier protein] => Malonyl-[acp] methyl ester. S-Adenosyl-L-methionine + Malonyl-[acyl-carrier protein] <=> S-Adenosyl-L-homocysteine + Malonyl-[acp] methyl ester (R09543, EC 2.1.1.197). Catalysed by malonyl-CoA O-methyltransferase: bioC (HV782_026710).
Step 2: Malonyl-[acp] methyl ester => 3-Ketoglutaryl-[acp] methyl ester. Malonyl-[acp] methyl ester + Malonyl-[acyl-carrier protein] <=> 3-Ketoglutaryl-[acp] methyl ester + CO2 + Acyl-carrier protein (R10115, EC 2.3.1.179, 2.3.1.41). Catalysed by 3-oxoacyl-[acyl-carrier-protein] synthase I: fabB (HV782_021515); 3-oxoacyl-[acyl-carrier-protein] synthase II: HV782_004555, fabF (HV782_020625), fabF (HV782_021190).
Step 3: 3-Ketoglutaryl-[acp] methyl ester => 3-Hydroxyglutaryl-[acp] methyl ester. 3-Ketoglutaryl-[acp] methyl ester + NADPH + H+ <=> 3-Hydroxyglutaryl-[acp] methyl ester + NADP+ (R10116, EC 1.1.1.100). Catalysed by 3-oxoacyl-[acyl-carrier protein] reductase: HV782_004270, HV782_004570, HV782_009940, HV782_014665, HV782_015045, fabG (HV782_021200), HV782_023050.
Step 4: 3-Hydroxyglutaryl-[acp] methyl ester => Enoylglutaryl-[acp] methyl ester. 3-Hydroxyglutaryl-[acp] methyl ester <=> Enoylglutaryl-[acp] methyl ester + H2O (R10117, EC 4.2.1.59). Catalysed by 3-hydroxyacyl-[acyl-carrier-protein] dehydratase: fabZ (HV782_006630).
Step 5: Enoylglutaryl-[acp] methyl ester => Glutaryl-[acp] methyl ester. Enoylglutaryl-[acp] methyl ester + NADPH + H+ <=> Glutaryl-[acp] methyl ester + NADP+ (R10118, EC 1.3.1.10). Catalysed by enoyl-[acyl-carrier protein] reductase I: HV782_017435.
Step 6: Glutaryl-[acp] methyl ester => 3-Ketopimeloyl-[acp] methyl ester. Glutaryl-[acp] methyl ester + Malonyl-[acyl-carrier protein] <=> 3-Ketopimeloyl-[acp] methyl ester + CO2 + Acyl-carrier protein (R10119, EC 2.3.1.179, 2.3.1.41). Catalysed by 3-oxoacyl-[acyl-carrier-protein] synthase I: fabB; 3-oxoacyl-[acyl-carrier-protein] synthase II: HV782_004555, fabF.
Step 7: 3-Ketopimeloyl-[acp] methyl ester => 3-Hydroxypimeloyl-[acp] methyl ester. 3-Ketopimeloyl-[acp] methyl ester + NADPH + H+ <=> 3-Hydroxypimeloyl-[acp] methyl ester + NADP+ (R10120, EC 1.1.1.100). Catalysed by 3-oxoacyl-[acyl-carrier protein] reductase: HV782_004270, HV782_004570, HV782_009940, HV782_014665, HV782_015045, fabG, HV782_023050.
Step 8: 3-Hydroxypimeloyl-[acp] methyl ester => Enoylpimeloyl-[acp] methyl ester. 3-Hydroxypimeloyl-[acp] methyl ester <=> Enoylpimeloyl-[acp] methyl ester + H2O (R10121, EC 4.2.1.59). Catalysed by 3-hydroxyacyl-[acyl-carrier-protein] dehydratase: fabZ.
Step 9: Enoylpimeloyl-[acp] methyl ester => Pimeloyl-[acyl-carrier protein] methyl ester. Enoylpimeloyl-[acp] methyl ester + NADPH + H+ <=> Pimeloyl-[acyl-carrier protein] methyl ester + NADP+ (R10122, EC 1.3.1.10). Catalysed by enoyl-[acyl-carrier protein] reductase I: HV782_017435.
Step 10: Pimeloyl-[acyl-carrier protein] methyl ester => Pimeloyl-[acyl-carrier protein]. Pimeloyl-[acyl-carrier protein] methyl ester + H2O <=> Pimeloyl-[acyl-carrier protein] + Methanol (R09725, EC 3.1.1.85). Catalysed by pimeloyl-[acyl-carrier protein] methyl ester esterase: HV782_026715.

[Reaction sequence 4]
Step 1: GTP => 2,5-Diamino-6-(5-phospho-D-ribosylamino)pyrimidin-4(3H)-one. GTP + 4 H2O <=> Formate + 2,5-Diamino-6-(5-phospho-D-ribosylamino)pyrimidin-4(3H)-one + 2 Orthophosphate (R00425, EC 3.5.4.25). Catalysed by GTP cyclohydrolase II: ribA (HV782_025860); 3,4-dihydroxy 2-butanone 4-phosphate synthase / GTP cyclohydrolase II: HV782_012865, ribB (HV782_025890).
Step 2: 2,5-Diamino-6-(5-phospho-D-ribosylamino)pyrimidin-4(3H)-one => 5-Amino-6-(5'-phosphoribosylamino)uracil. 2,5-Diamino-6-(5-phospho-D-ribosylamino)pyrimidin-4(3H)-one + H2O <=> 5-Amino-6-(5'-phosphoribosylamino)uracil + Ammonia (R03459, EC 3.5.4.26). Catalysed by diaminohydroxyphosphoribosylaminopyrimidine deaminase / 5-amino-6-(5-phosphoribosylamino)uracil reductase: ribD (HV782_025900).
Step 3: 5-Amino-6-(5'-phosphoribosylamino)uracil => 5-Amino-6-(5'-phospho-D-ribitylamino)uracil. 5-Amino-6-(5'-phospho-D-ribitylamino)uracil + NADP+ <=> 5-Amino-6-(5'-phosphoribosylamino)uracil + NADPH + H+ (R03458, EC 1.1.1.193). Catalysed by diaminohydroxyphosphoribosylaminopyrimidine deaminase / 5-amino-6-(5-phosphoribosylamino)uracil reductase: ribD.
Step 4: 5-Amino-6-(5'-phospho-D-ribitylamino)uracil => 5-Amino-6-(1-D-ribitylamino)uracil. 5-Amino-6-(5'-phospho-D-ribitylamino)uracil + H2O <=> 5-Amino-6-(1-D-ribitylamino)uracil + Orthophosphate (R07280, EC 3.1.3.104). Catalysed by FMN hydrolase / 5-amino-6-(5-phospho-D-ribitylamino)uracil phosphatase: HV782_028315.
Step 5: New starting compound: D-Ribulose 5-phosphate => L-3,4-Dihydroxybutan-2-one 4-phosphate. D-Ribulose 5-phosphate <=> L-3,4-Dihydroxybutan-2-one 4-phosphate + Formate (R07281, EC 4.1.99.12). Catalysed by 3,4-dihydroxy 2-butanone 4-phosphate synthase / GTP cyclohydrolase II: HV782_012865, ribB.
Step 6: 5-Amino-6-(1-D-ribitylamino)uracil + L-3,4-Dihydroxybutan-2-one 4-phosphate => 6,7-Dimethyl-8-(D-ribityl)lumazine. 5-Amino-6-(1-D-ribitylamino)uracil + L-3,4-Dihydroxybutan-2-one 4-phosphate <=> 6,7-Dimethyl-8-(D-ribityl)lumazine + 2 H2O + Orthophosphate (R04457, EC 2.5.1.78). Catalysed by 6,7-dimethyl-8-ribityllumazine synthase: HV782_021870, ribE (HV782_025885).
Step 7: 6,7-Dimethyl-8-(D-ribityl)lumazine => Riboflavin. 2 6,7-Dimethyl-8-(D-ribityl)lumazine <=> Riboflavin + 5-Amino-6-(1-D-ribitylamino)uracil (R00066, EC 2.5.1.9). Catalysed by riboflavin synthase: HV782_025895.
Step 8: Riboflavin => FMN. ATP + Riboflavin <=> ADP + FMN (R00549, EC 2.7.1.26). Catalysed by riboflavin kinase / FMN adenylyltransferase: ribF (HV782_025040).
Step 9: FMN => FAD. ATP + FMN <=> Diphosphate + FAD (R00161, EC 2.7.7.2). Catalysed by riboflavin kinase / FMN adenylyltransferase: ribF.

[Reaction sequence 5]
Step 1: Chorismate <=> 4-Hydroxybenzoate. 4-Hydroxybenzoate + Pyruvate <=> Chorismate (R01302, EC 4.1.3.40). Catalysed by chorismate lyase: HV782_000475.
Step 2: 4-Hydroxybenzoate + all-trans-Polyprenyl diphosphate => 4-Hydroxy-3-polyprenylbenzoate. all-trans-Polyprenyl diphosphate + 4-Hydroxybenzoate <=> 4-Hydroxy-3-polyprenylbenzoate + Diphosphate (R05000, EC 2.5.1.39). Catalysed by 4-hydroxybenzoate polyprenyltransferase: ubiA (HV782_000480).
Step 3: 4-Hydroxy-3-polyprenylbenzoate => 2-Polyprenylphenol. 2-Polyprenylphenol + CO2 <=> 4-Hydroxy-3-polyprenylbenzoate (R04985, EC 4.1.1.98). Catalysed by 4-hydroxy-3-polyprenylbenzoate decarboxylase: ubiD (HV782_028070); flavin prenyltransferase: HV782_011860, ubiX (HV782_025720).
Step 4: 2-Polyprenylphenol => 2-Polyprenyl-6-hydroxyphenol. 2-Polyprenylphenol + NADPH + H+ + Oxygen <=> 2-Polyprenyl-6-hydroxyphenol + NADP+ + H2O (R08768, EC 1.14.13.240). Catalysed by 2-polyprenylphenol 6-hydroxylase: HV782_027970.
Step 5: 2-Polyprenyl-6-hydroxyphenol => 2-Polyprenyl-6-methoxyphenol. 2-Polyprenyl-6-hydroxyphenol + S-Adenosyl-L-methionine <=> 2-Polyprenyl-6-methoxyphenol + S-Adenosyl-L-homocysteine (R08769, EC 2.1.1.222). Catalysed by 2-polyprenyl-6-hydroxyphenyl methylase / 3-demethylubiquinone-9 3-methyltransferase: ubiG (HV782_020840).
Step 6: 2-Polyprenyl-6-methoxyphenol => 2-Methoxy-6-all-trans-polyprenyl-1,4-benzoquinol. 2-Polyprenyl-6-methoxyphenol + Oxygen <=> 2-Methoxy-6-all-trans-polyprenyl-1,4-benzoquinol + H2O (R12658, EC 1.14.13.-). Catalysed by 2-octaprenyl-6-methoxyphenol hydroxylase: ubiH (HV782_027975).
Step 7: 2-Methoxy-6-all-trans-polyprenyl-1,4-benzoquinol => 5-Methoxy-2-methyl-3-(all-trans-polyprenyl)benzene-1,4-diol. S-Adenosyl-L-methionine + 2-Methoxy-6-all-trans-polyprenyl-1,4-benzoquinol <=> S-Adenosyl-L-homocysteine + 5-Methoxy-2-methyl-3-(all-trans-polyprenyl)benzene-1,4-diol (R09737, EC 2.1.1.201). Catalysed by demethylmenaquinone methyltransferase / 2-methoxy-6-polyprenyl-1,4-benzoquinol methylase: ubiE (HV782_002975).
Step 8: 5-Methoxy-2-methyl-3-(all-trans-polyprenyl)benzene-1,4-diol => 3-Demethylubiquinol. 5-Methoxy-2-methyl-3-(all-trans-polyprenyl)benzene-1,4-diol + Reduced acceptor + Oxygen <=> 3-Demethylubiquinol + Acceptor + H2O (R12067, EC 1.14.99.60). Catalysed by 3-demethoxyubiquinol 3-hydroxylase: coq7 (HV782_026395).
Step 9: 3-Demethylubiquinol => Ubiquinol. S-Adenosyl-L-methionine + 3-Demethylubiquinol <=> S-Adenosyl-L-homocysteine + Ubiquinol (R12657, EC 2.1.1.64). Catalysed by 2-polyprenyl-6-hydroxyphenyl methylase / 3-demethylubiquinone-9 3-methyltransferase: ubiG.

[Reaction sequence 6]
Step 1: L-Glutamyl-tRNA(Glu) => (S)-4-Amino-5-oxopentanoate. Reaction R04109 (hemA), as in step 2 of reaction sequence 1.
Step 2: (S)-4-Amino-5-oxopentanoate => 5-Aminolevulinate. Reaction R02272 (hemL), as in step 3 of reaction sequence 1.
Step 3: 5-Aminolevulinate => Porphobilinogen. Reaction R00036 (hemB), as in step 4 of reaction sequence 1.
Step 4: Porphobilinogen => Hydroxymethylbilane. Reaction R00084 (hemC), as in step 5 of reaction sequence 1.
Step 5: Hydroxymethylbilane => Uroporphyrinogen III. Reaction R03165 (HV782_028230), as in step 6 of reaction sequence 1.
Step 6: Uroporphyrinogen III => Precorrin 2. 2 S-Adenosyl-L-methionine + Uroporphyrinogen III <=> 2 S-Adenosyl-L-homocysteine + Precorrin 2 (R03194, EC 2.1.1.107). Catalysed by uroporphyrin-III C-methyltransferase / precorrin-2 dehydrogenase / sirohydrochlorin ferrochelatase: cysG (HV782_018310); uroporphyrin-III C-methyltransferase: cobA (HV782_010080); uroporphyrin-III C-methyltransferase: HV782_028225.
Step 7: Precorrin 2 => Sirohydrochlorin. Precorrin 2 + NAD+ <=> Sirohydrochlorin + NADH + H+ (R03947, EC 1.3.1.76). Catalysed by uroporphyrin-III C-methyltransferase / precorrin-2 dehydrogenase / sirohydrochlorin ferrochelatase: cysG.
Step 8: Sirohydrochlorin => Siroheme. Siroheme + 2 H+ <=> Fe2+ + Sirohydrochlorin (R02864, EC 4.99.1.4). Catalysed by uroporphyrin-III C-methyltransferase / precorrin-2 dehydrogenase / sirohydrochlorin ferrochelatase: cysG.

[Reaction sequence 7 (genes listed for only part of it)]
Step 1: GTP => Formamidopyrimidine nucleoside triphosphate. GTP + H2O <=> Formamidopyrimidine nucleoside triphosphate (R00428, EC 3.5.4.16). Catalysed by GTP cyclohydrolase IA: folE (HV782_005520), folE (HV782_009610), folE (HV782_015195); GTP cyclohydrolase IB: HV782_000770.
Step 2: Formamidopyrimidine nucleoside triphosphate => 2,5-Diaminopyrimidine nucleoside triphosphate. Formamidopyrimidine nucleoside triphosphate + H2O <=> 2,5-Diaminopyrimidine nucleoside triphosphate + Formate (R05046, EC 3.5.4.16). Catalysed by GTP cyclohydrolase IA: folE; GTP cyclohydrolase IB: HV782_000770.
Step 3: 2,5-Diaminopyrimidine nucleoside triphosphate <=> 2,5-Diamino-6-(5'-triphosphoryl-3',4'-trihydroxy-2'-oxopentyl)-amino-4-oxopyrimidine (R05048, EC 3.5.4.16). Catalysed by GTP cyclohydrolase IA: folE; GTP cyclohydrolase IB: HV782_000770.
Step 4: 2,5-Diamino-6-(5'-triphosphoryl-3',4'-trihydroxy-2'-oxopentyl)-amino-4-oxopyrimidine => 7,8-Dihydroneopterin 3'-triphosphate. 7,8-Dihydroneopterin 3'-triphosphate + H2O <=> 2,5-Diamino-6-(5'-triphosphoryl-3',4'-trihydroxy-2'-oxopentyl)-amino-4-oxopyrimidine (R04639, EC 3.5.4.16). Catalysed by GTP cyclohydrolase IA: folE; GTP cyclohydrolase IB: HV782_000770.
Step 5: 7,8-Dihydroneopterin 3'-triphosphate => Dihydroneopterin phosphate. Reaction R04638. No gene is listed for this step.
Step 6: Dihydroneopterin phosphate => 7,8-Dihydroneopterin. Reaction R04621. No gene is listed for this step.
* Alternative to steps 5-6: 7,8-Dihydroneopterin 3'-triphosphate => 7,8-Dihydroneopterin. 7,8-Dihydroneopterin 3'-triphosphate + 3 H2O <=> 7,8-Dihydroneopterin + 3 Orthophosphate (R04620, EC 3.1.3.1). Catalysed by alkaline phosphatase D: HV782_003240, HV782_005025, HV782_017175.
Step 7: 7,8-Dihydroneopterin => 6-(Hydroxymethyl)-7,8-dihydropterin. 7,8-Dihydroneopterin <=> Glycolaldehyde + 6-(Hydroxymethyl)-7,8-dihydropterin (R03504, EC 4.1.2.25). Catalysed by 7,8-dihydroneopterin aldolase/epimerase/oxygenase: folB (HV782_026570).
Step 8: 6-(Hydroxymethyl)-7,8-dihydropterin => 6-Hydroxymethyl-7,8-dihydropterin diphosphate. ATP + 6-(Hydroxymethyl)-7,8-dihydropterin <=> AMP + 6-Hydroxymethyl-7,8-dihydropterin diphosphate (R03503, EC 2.7.6.3). Catalysed by 2-amino-4-hydroxy-6-hydroxymethyldihydropteridine diphosphokinase: folK (HV782_024795), folK (HV782_026565).
Step 9: From the product of step 7: 6-(Hydroxymethyl)-7,8-dihydropterin => Dihydropteroate. 6-(Hydroxymethyl)-7,8-dihydropterin + 4-Aminobenzoate <=> Dihydropteroate + H2O (R03066, EC 2.5.1.15). Catalysed by dihydropteroate synthase: folP (HV782_004890).
Step 10: From the product of step 8: 6-Hydroxymethyl-7,8-dihydropterin diphosphate => Dihydropteroate. 6-Hydroxymethyl-7,8-dihydropterin diphosphate + 4-Aminobenzoate <=> Diphosphate + Dihydropteroate (R03067, EC 2.5.1.15). Catalysed by dihydropteroate synthase: folP.
Step 11: Dihydropteroate => Dihydrofolate. ATP + Dihydropteroate + L-Glutamate <=> ADP + Orthophosphate + Dihydrofolate (R02237, EC 6.3.2.12, 6.3.2.17). Catalysed by dihydrofolate synthase / folylpolyglutamate synthase: folC (HV782_010750).
Step 12: Dihydrofolate <=> Tetrahydrofolate. Tetrahydrofolate + NAD+ <=> Dihydrofolate + NADH + H+ (R00936, EC 1.5.1.3). Catalysed by dihydrofolate reductase: HV782_027625. Alternatively: Tetrahydrofolate + NADP+ <=> Dihydrofolate + NADPH + H+ (R00939, EC 1.5.1.3). Catalysed by dihydrofolate reductase: HV782_027625.

[Reaction sequence 8]
Step 1: D-Erythrose 4-phosphate <=> 4-Phospho-D-erythronate. D-Erythrose 4-phosphate + NAD+ + H2O <=> 4-Phospho-D-erythronate + NADH + H+ (R01825, EC 1.2.1.72). Catalysed by D-erythrose 4-phosphate dehydrogenase: epd (HV782_027160).
Step 2: 4-Phospho-D-erythronate <=> 2-Oxo-3-hydroxy-4-phosphobutanoate. 4-Phospho-D-erythronate + NAD+ <=> 2-Oxo-3-hydroxy-4-phosphobutanoate + NADH + H+ (R04210, EC 1.1.1.290). Catalysed by erythronate-4-phosphate dehydrogenase: pdxB (HV782_019870).
Step 3: 2-Oxo-3-hydroxy-4-phosphobutanoate <=> O-Phospho-4-hydroxy-L-threonine. O-Phospho-4-hydroxy-L-threonine + 2-Oxoglutarate <=> 2-Oxo-3-hydroxy-4-phosphobutanoate + L-Glutamate (R05085, EC 2.6.1.52). Catalysed by phosphoserine aminotransferase: serC (HV782_020820).
Step 4: O-Phospho-4-hydroxy-L-threonine => 2-Amino-3-oxo-4-phosphonooxybutyrate. O-Phospho-4-hydroxy-L-threonine + NAD+ <=> 2-Amino-3-oxo-4-phosphonooxybutyrate + NADH + H+ (R05681, EC 1.1.1.262). Catalysed by 4-hydroxythreonine-4-phosphate dehydrogenase: pdxA (HV782_026520).
Step 5: 2-Amino-3-oxo-4-phosphonooxybutyrate => 3-Amino-2-oxopropyl phosphate. 2-Amino-3-oxo-4-phosphonooxybutyrate <=> 3-Amino-2-oxopropyl phosphate + CO2 (R07406, EC 1.1.1.262). Catalysed by 4-hydroxythreonine-4-phosphate dehydrogenase: pdxA.
Step 6: 3-Amino-2-oxopropyl phosphate => Pyridoxine phosphate. 3-Amino-2-oxopropyl phosphate + 1-Deoxy-D-xylulose 5-phosphate <=> Pyridoxine phosphate + Orthophosphate + 2 H2O (R05838, EC 2.6.99.2). Catalysed by pyridoxine 5-phosphate synthase: pdxJ (HV782_006045).
Step 7: Pyridoxine phosphate => Pyridoxal phosphate. Pyridoxine phosphate + Oxygen <=> Hydrogen peroxide + Pyridoxal phosphate (R00278, EC 1.4.3.5). Catalysed by pyridoxamine 5'-phosphate oxidase: pdxH (HV782_007205).

[Reaction sequence 9]
Step 1: UMP <=> UDP. ATP + UMP <=> ADP + UDP (R00158, EC 2.7.4.22). Catalysed by uridylate kinase: pyrH (HV782_006585).
Step 2: UDP <=> UTP. ATP + UDP <=> ADP + UTP (R00156, EC 2.7.4.6). Catalysed by nucleoside-diphosphate kinase: ndk (HV782_023695).
Step 3: UTP => CTP. ATP + UTP + Ammonia <=> ADP + Orthophosphate + CTP (R00571, EC 6.3.4.2). Catalysed by CTP synthase: HV782_006665. Alternatively: ATP + UTP + L-Glutamine + H2O <=> ADP + Orthophosphate + CTP + L-Glutamate (R00573, EC 6.3.4.2). Catalysed by CTP synthase: HV782_006665.
Step 4: CTP <=> CDP. ATP + CDP <=> ADP + CTP (R00570, EC 2.7.4.6). Catalysed by nucleoside-diphosphate kinase: ndk.

[Reaction sequence 10]
Step 1: L-Aspartate => Iminoaspartate. L-Aspartate + Oxygen <=> Iminoaspartate + Hydrogen peroxide (R00481, EC 1.4.3.16). Catalysed by L-aspartate oxidase: nadB (HV782_007800).
Step 2: Iminoaspartate => Quinolinate. Quinolinate + 2 H2O + Orthophosphate <=> Iminoaspartate + Glycerone phosphate (R04292, EC 2.5.1.72). Catalysed by quinolinate synthase: nadA (HV782_022460).
Step 3: Quinolinate => Nicotinate D-ribonucleotide. Nicotinate D-ribonucleotide + Diphosphate + CO2 <=> Quinolinate + 5-Phospho-alpha-D-ribose 1-diphosphate (R03348, EC 2.4.2.19). Catalysed by nicotinate-nucleotide pyrophosphorylase (carboxylating): nadC (HV782_004970).
Step 4: Nicotinate D-ribonucleotide => Deamino-NAD+. ATP + Nicotinate D-ribonucleotide <=> Diphosphate + Deamino-NAD+ (R03005, EC 2.7.7.18). Catalysed by nicotinate-nucleotide adenylyltransferase: nadD (HV782_025655).
Step 5: Deamino-NAD+ => NAD+. ATP + Deamino-NAD+ + Ammonia <=> AMP + Diphosphate + NAD+ (R00189, EC 6.3.1.5). Catalysed by NAD+ synthase: nadE (HV782_003735).

[Reaction sequence 11]
Step 1: L-Valine <=> 3-Methyl-2-oxobutanoic acid. L-Valine + 2-Oxoglutarate <=> 3-Methyl-2-oxobutanoic acid + L-Glutamate (R01214, EC 2.6.1.42). Catalysed by branched-chain amino acid aminotransferase: HV782_017970.
Step 2: 3-Methyl-2-oxobutanoic acid => 2-Dehydropantoate. 5,10-Methylenetetrahydrofolate + 3-Methyl-2-oxobutanoic acid + H2O <=> Tetrahydrofolate + 2-Dehydropantoate (R01226, EC 2.1.2.11). Catalysed by 3-methyl-2-oxobutanoate hydroxymethyltransferase: panB (HV782_024800).
Step 3: 2-Dehydropantoate => (R)-Pantoate. (R)-Pantoate + NADP+ <=> 2-Dehydropantoate + NADPH + H+ (R02472, EC 1.1.1.169). Catalysed by 2-dehydropantoate 2-reductase: HV782_020470, HV782_022585.
Step 4: New starting compound: L-Aspartate => beta-Alanine. L-Aspartate <=> beta-Alanine + CO2 (R00489, EC 4.1.1.11). Catalysed by aspartate 1-decarboxylase: HV782_024810.
Step 5: (R)-Pantoate + beta-Alanine => Pantothenate. ATP + (R)-Pantoate + beta-Alanine <=> AMP + Diphosphate + Pantothenate (R02473, EC 6.3.2.1). Catalysed by pantoate--beta-alanine ligase: panC (HV782_024805).

[Reaction sequence 12]
Step 1: Pantothenate => D-4'-Phosphopantothenate. ATP + Pantothenate <=> ADP + D-4'-Phosphopantothenate (R03018, EC 2.7.1.33). Catalysed by type III pantothenate kinase: HV782_026310.
Step 2: D-4'-Phosphopantothenate => (R)-4'-Phosphopantothenoyl-L-cysteine. CTP + D-4'-Phosphopantothenate + L-Cysteine <=> CMP + Diphosphate + (R)-4'-Phosphopantothenoyl-L-cysteine (R04231, EC 6.3.2.5). Catalysed by phosphopantothenoylcysteine decarboxylase / phosphopantothenate---cysteine ligase: coaBC (HV782_000130).

The pathway described above: Biosynthesis of cofactors - Pseudomonas monsensis
KEGG pathway pmoe01240
Class: Pathway map
